E. coli iJR904 (bioasp/meneco-pp): genome-scale metabolic model of an organism or community that the file does not name
File 2016.sbml in the GitHub repository bioasp/meneco-pp.

The model has 857 reactions, 904 metabolites and 0 genes. Metabolites by compartment: cytosol 618, boundary 143, extraorganism 143.
The model file names no subsystems; reactions are grouped by the subsystem or pathway that their identifiers have in BiGG, VMH, KEGG or MetaCyc, so a group may be only a fragment of its pathway.

Subsystems (reactions, genes):
- Cofactor and Prosthetic Group Biosynthesis: 106, 0
- Exchange/demand reaction: 103, 0
- Alternate Carbon Metabolism: 93, 0
- Transport: 73, 0
- Nucleotide Salvage Pathway: 69, 0
- Transport, extracellular: 62, 0
- Cell Envelope Biosynthesis: 40, 0
- Arginine and proline metabolism: 39, 0
- Oxidative Phosphorylation: 28, 0
- Purine and Pyrimidine Biosynthesis: 21, 0
- Membrane Lipid Metabolism: 17, 0
- Lipopolysaccharide Biosynthesis / Recycling: 16, 0
- Tyrosine, Tryptophan, and Phenylalanine Metabolism: 16, 0
- Threonine and Lysine Metabolism: 12, 0
- Glycolysis / Gluconeogenesis: 12, 0
- Reactions with no subsystem: 11, 0
- Valine, leucine, and isoleucine metabolism: 11, 0
- Citric Acid Cycle: 10, 0
- Pyruvate metabolism: 8, 0
- Pentose phosphate pathway: 8, 0
- Histidine metabolism: 8, 0
- Exchange and demand reactions: 7, 0
- Methionine Metabolism: 6, 0
- Alanine and Aspartate Metabolism: 6, 0
- Cysteine Metabolism: 6, 0
- Glycine and Serine Metabolism: 6, 0
- Putative Transporters: 5, 0
- Glutamate metabolism: 5, 0
- Anaplerotic Reactions: 5, 0
- ATP-driven transport: 4, 0
- Folate Metabolism: 4, 0
- Glycerophospholipid metabolism: 4, 0
- Fatty Acid Metabolism: 3, 0
- Nitrogen metabolism: 2, 0
- ROS Detoxification: 2, 0
- Alternate Carbon: 1, 0
- Methionine and cysteine metabolism: 1, 0
- Purine metabolism: 1, 0
- Biomass and maintenance functions: 1, 0
- Glycine, serine and threonine metabolism: 1, 0
- Alternate Carbon and Nitrogen source, Amines and Polyamines Metabolism: 1, 0
- Sulfite metabolism: 1, 0
- Secondary transporters: 1, 0
- Heme synthesis: 1, 0
- Galactose metabolism: 1, 0
- Glycine, serine, alanine, and threonine metabolism: 1, 0
- Glyoxylate Metabolism: 1, 0
- Butanoate metabolism: 1, 0
- Ubiquinone and other terpenoid-quinone biosynthesis: 1, 0
- Polyprenyl Metabolism: 1, 0
- Methylglyoxal Metabolism: 1, 0
- Oxidoreduction of electron transfer metabolites: 1, 0
- ORN transport: 1, 0
- Vitamin B6 metabolism: 1, 0
- Phenylalanine metabolism: 1, 0
- Peptidoglycan Metabolism: 1, 0
- Purine synthesis: 1, 0
- Fructose and mannose metabolism: 1, 0
- PEP-dependent transporter: 1, 0
- Selenoamino acid metabolism: 1, 0
- SUCC transport: 1, 0
- FUM transport: 1, 0
- Thiamine metabolism: 1, 0
- Starch and sucrose metabolism: 1, 0